Organism: Saccharomyces cerevisiae
Category: Metabolic

Description
The biosynthesis of cardiolipin (CL) begins in the endoplasmic reticulum. Glycerone phosphate interacts with an NADPH resulting in the release of NADP and glycerol 3-phosphate. Glycerol 3-phosphate reacts with glycerol-3-phosphate O-acyltransferase resulting in the release of 1-acyl-sn-glycerol 3-phosphate (lysophosphatidic acid or LysoPA). The resulting compound reacts with an acyl-CoA via lysophosphatidate acyltransferase, resulting in the release of a phosphatidic acid (PA or 1,2-diacyl-sn-glycerol 3-phosphate). Phosphatidic acid is transported to the mitochondrial outer membrane. Once in, it gets transported into the mitochondrial inner membrane. The phosphatidic acid reacts with cytidine triphosphate through a phosphatidate cytidyltransferase resulting in the release of a CDP-diacylglycerol (CDP-DG). The resulting compound reacts with a glycerol 3-phosphate through a CDP-diacylglycerol-glycerol-3-phosphate 3-phosphatidyltransferase resulting in the release of cytidine monophosphate and phosphatidylglycerophosphate (PGP). PGP reacts with phosphatidylglycerophosphatase GEP4 resulting in the release of phosphatidylglycerol (PG). PG reacts with a CDP-DG through a cardiolipin synthase resulting in the release of CL and cytidine monophosphate. Cardiolipin remodelling begins with the removal of an acyl chain to form 1-monolysocardiolipin (1-MLCL) via the lipase Cld1p. This is followed by the enzyme Taz1p transferring an acyl chain from a phospholipid (e.g. phosphatidylcholine) to reform cardiolipin.

Steps
1. Hydrogen Ion + Glycerone phosphate + NADPH => NADP + Glycerol 3-phosphate
2. (2E)-Hexadecenoyl-CoA + Glycerol 3-phosphate => Coenzyme A + 1-palmitoylglycerol 3-phosphate; catalyst: Glycerol-3-phosphate O-acyltransferase (GPT2, SCT1)
3. Palmityl-CoA + 1-palmitoylglycerol 3-phosphate => Coenzyme A + PA(10:0/20:0); catalyst: oleoyl-CoA: lysophosphatidate acyltransferase (LOA1, ALE1, TGL4, SLC1, TGL5)
4. Transport: PA(10:0/20:0) [Mitochondrial Outer Membrane] => PA(10:0/20:0) [Inner Membrane]; transporter: Ups1/Mdm35p heterodimer (UPS1, MDM35)
5. Transport: PA(10:0/20:0) [Endoplasmic Reticulum] => PA(10:0/20:0) [Mitochondrial Outer Membrane]; transporter: ERMES COMPLEX (MMM1, MDM12, MDM10, MDM34)
6. Cytidine triphosphate + Hydrogen Ion + PA(10:0/20:0) => CDP-DG(10:0/20:0) + Pyrophosphate; catalyst: Phosphatidate cytidylyltransferase (CDS1, TAM41); EC 2.7.7.41
7. CDP-DG(10:0/20:0) + Glycerol 3-phosphate => Cytidine monophosphate + Hydrogen Ion + PGP(10:0/20:0); catalyst: CDP-diacylglycerol--glycerol-3-phosphate 3-phosphatidyltransferase (PGS1); EC 2.7.8.5
8. Water + PGP(10:0/20:0) => PG(10:0/20:0) + Phosphate; catalyst: Phosphatidylglycerophosphatase GEP4, mitochondrial (GEP4); EC 3.1.3.27
9. PG(10:0/20:0) + CDP-DG(20:1(11Z)/22:0) => Cytidine monophosphate + Hydrogen Ion + CL(10:0/20:0/20:1(11Z)/22:0); catalyst: Cardiolipin synthase (CMP-forming) (CRD1); EC 2.7.8.41
10. CL(10:0/20:0/20:1(11Z)/22:0) => CL(10:0/20:0/20:1(11Z)/22:0) (the change is not specified)
11. CL(10:0/20:0/20:1(11Z)/22:0) => 1-MLCL(0:0/16:0/16:0/16:0); catalyst: lipase Cldp1 (CENPK1137D_3078)
12. 1-MLCL(0:0/16:0/16:0/16:0) => 2-MLCL(16:0/16:0/16:0/0:0)
13. 2-MLCL(16:0/16:0/16:0/0:0) => 2-MLCL(16:0/16:0/16:0/0:0) (the change is not specified)
14. 2-MLCL(16:0/16:0/16:0/0:0) => CL(10:0/20:0/20:1(11Z)/22:0); catalyst: transacylase Taz1p (CENPK1137D_1833)

Proteins
Glycerol-3-phosphate O-acyltransferase 2 (GPT2, P36148); Glycerol-3-phosphate O-acyltransferase 1 (SCT1, P32784); acyl-CoA:lyso-phospholipid acyltransferase (ALE1, Q08548); Probable 1-acyl-sn-glycerol-3-phosphate acyltransferase (SLC1, P33333); Lipase 4 (TGL4, P36165); Lysophosphatidic acid:oleoyl-CoA acyltransferase 1 (LOA1, Q06508); Lipase 5 (TGL5, Q12043); CDP-diacylglycerol--glycerol-3-phosphate 3-phosphatidyltransferase (PGS1, P25578); Phosphatidate cytidylyltransferase, mitochondrial (TAM41, P53230); Phosphatidylglycerophosphatase GEP4, mitochondrial (GEP4, P38812); Protein UPS1, mitochondrial (UPS1, Q05776); Mitochondrial distribution and morphology protein 34 (MDM34, P53083); Phosphatidate cytidylyltransferase (CDS1, P38221); Mitochondrial distribution and morphology protein 35 (MDM35, O60200); Maintenance of mitochondrial morphology protein 1 (MMM1, P41800); Mitochondrial distribution and morphology protein 10 (MDM10, P18409); Mitochondrial distribution and morphology protein 12 (MDM12, Q92328); Cardiolipin synthase (CMP-forming) (CRD1, Q07560); lipase Cldp1 (CENPK1137D_3078, N1P9W4); transacylase Taz1p (CENPK1137D_1833, N1NWI7)

Metabolites
(2E)-Hexadecenoyl-CoA; 1-MLCL(0:0/16:0/16:0/16:0); 1-palmitoylglycerol 3-phosphate; 2-MLCL(16:0/16:0/16:0/0:0); CDP-DG(10:0/20:0); CDP-DG(20:1(11Z)/22:0); CL(10:0/20:0/20:1(11Z)/22:0); Coenzyme A; Cytidine monophosphate; Cytidine triphosphate; Glycerol 3-phosphate; Glycerone phosphate; Hydrogen Ion; NADP; NADPH; PA(10:0/20:0); PG(10:0/20:0); PGP(10:0/20:0); Palmityl-CoA; Phosphate; Pyrophosphate; Water

Pathway: Cardiolipin Biosynthesis CL(10:0/20:0/20:1(11Z)/22:0) (SMP0005021, PW005819)